Propanoate metabolism in Lactiplantibacillus plantarum DOMLa
Subsystem of Lactobacillus plantarum DOMLa (Tjmoutinho/Lactobacillus), a genome-scale metabolic model of Lactiplantibacillus plantarum DOMLa. It holds 8 reactions and 14 genes.
The model file names no subsystems; reactions are grouped by the subsystem or pathway that their identifiers have in BiGG, VMH, KEGG or MetaCyc, so a group may be only a fragment of its pathway.

1. (S)-2-Methyl-3-oxopropanoyl-CoA:pyruvate carboxyltransferase, EC 2.1.3.1
   Pyruvate + D-methylmalonyl-CoA <-> Oxaloacetate + Propionyl-CoA  (cytosol)
   Genes: 1300221_._4_._peg_._2260

2. Malonyl-CoA:pyruvate carboxytransferase, EC 2.1.3.1
   Pyruvate + Malonyl-CoA <-> Acetyl-CoA + Oxaloacetate  (cytosol)
   Genes: 1300221_._4_._peg_._2260

3. propanoyl-CoA:formate C-propanoyltransferase, EC 2.3.1.-, 2.3.1.54
   CoA + 2-Oxobutyrate <-> Formate + Propionyl-CoA  (cytosol)
   Genes: 1300221_._4_._peg_._2174 or 1300221_._4_._peg_._2785

4. propanoyl-CoA:phosphate propanoyltransferase, EC 2.3.1.-, 2.3.1.222, 2.3.1.8
   Phosphate + Propionyl-CoA <-> CoA + Propionyl phosphate  (cytosol)
   Genes: 1300221_._4_._peg_._696

5. ATP:propanoate phosphotransferase, EC 2.7.2.1, 2.7.2.15
   ATP + Propionate <-> ADP + Propionyl phosphate  (cytosol)
   Genes: 1300221_._4_._peg_._1948 or 1300221_._4_._peg_._203 or 1300221_._4_._peg_._281

6. 3-oxopropanoate:NADP+ oxidoreductase (CoA-malonylating), EC 1.2.1.-, 1.2.1.18, 1.2.1.75
   NADP + CoA + 3-Oxopropanoate <-> NADPH + H+ + Malonyl-CoA  (cytosol)
   Genes: 1300221_._4_._peg_._2153

7. Propane-1,3-diol:NAD+ 1-oxidoreductase, EC 1.1.1.1, 1.1.1.202
   NADH + H+ + Propanal <-> NAD + Optal  (cytosol)
   Genes: 1300221_._4_._peg_._2543

8. 2-Hydroxybutyrate:NAD+ oxidoreductase, EC 1.1.1.27
   NAD + 2-Hydroxybutyrate <-> NADH + H+ + 2-Oxobutyrate  (cytosol)
   Genes: 1300221_._4_._peg_._1097 or 1300221_._4_._peg_._2038 or 1300221_._4_._peg_._322 or 1300221_._4_._peg_._451 or 1300221_._4_._peg_._942